One subsystem of filtered-Reactions.tbl (DriesClose/Validation-PaRMMoSaHN), a genome-scale metabolic model of an organism or community that the file does not name: 4 reactions and 3 genes.

reaction | equation | compartment | EC | gene rule | PMID
L-Tryptophan:2-oxoglutarate aminotransferase | 2-Oxoglutarate + L-Tryptophan <=> L-Glutamate + Indolepyruvate | cytosol | 2.6.1.1, 2.6.1.57, 2.6.1.27 | BPNJPA_14310 | -
5-Hydroxy-L-tryptophan:2-oxoglutarate aminotransferase | 2-Oxoglutarate + 5-Hydroxy-L-tryptophan <=> L-Glutamate + 5-Hydroxyindolepyruvate | cytosol | 2.6.1.1, 2.6.1.57, 2.6.1.27 | BPNJPA_14310 | -
Chorismate pyruvatemutase | Chorismate => Prephenate | cytosol | 5.4.99.5 | BPNJPA_08455 | -
Prephenate:NAD+ oxidoreductase(decarboxylating) | NAD + Prephenate => CO2 + NADH + p-hydroxyphenylpyruvate | cytosol | 1.3.1.12 | BPNJPA_05325 | -

Genes: BPNJPA_14310, BPNJPA_08455, BPNJPA_05325

Subsystem: L-tyrosine biosynthesis I